One subsystem of miBC2022_Pumilibacter_muris_CLA_AA_M08-draft (thh32/MiMiC2), a genome-scale metabolic model of an organism or community that the file does not name: 18 reactions and 6 genes.

1. Propanoate:CoA ligase (AMP-forming), EC 6.2.1.17
   ATP + CoA + Propionate -> H+ + AMP + PPi + Propionyl-CoA  (cytosol)
   Genes: NODE_11_length_57146_cov_369.013037_50611_49013

2. L-Leucine:2-oxoglutarate aminotransferase, EC 2.6.1.42
   2-Oxoglutarate + L-Leucine <-> L-Glutamate + 4MOP  (cytosol)
   Genes: NODE_1_length_542186_cov_348.989008_73201_74220 or NODE_1_length_542186_cov_348.989008_70090_71265

3. L-Valine:2-oxoglutarate aminotransferase, EC 2.6.1.42
   2-Oxoglutarate + L-Valine <-> L-Glutamate + 3-Methyl-2-oxobutanoate  (cytosol)
   Genes: NODE_1_length_542186_cov_348.989008_73201_74220 or NODE_1_length_542186_cov_348.989008_70090_71265

4. L-Isoleucine:2-oxoglutarate aminotransferase, EC 2.6.1.42
   2-Oxoglutarate + L-Isoleucine <-> L-Glutamate + 3MOP  (cytosol)
   Genes: NODE_1_length_542186_cov_348.989008_73201_74220 or NODE_1_length_542186_cov_348.989008_70090_71265

5. 2,3-Dihydroxy-3-methylbutanoate hydro-lyase, EC 4.2.1.9
   2,3-Dihydroxy-isovalerate -> H2O + 3-Methyl-2-oxobutanoate  (cytosol)
   Genes: NODE_5_length_212698_cov_356.816241_47686_49347

6. ATP:propanoate adenylyltransferase, EC 6.2.1.17
   ATP + Propionate -> PPi + Propionyladenylate  (cytosol)
   Genes: NODE_11_length_57146_cov_369.013037_50611_49013

7. Propionyladenylate:CoA propionyltransferase, EC 6.2.1.17
   CoA + Propionyladenylate -> H+ + AMP + Propionyl-CoA  (cytosol)
   Genes: NODE_11_length_57146_cov_369.013037_50611_49013

8. (R)-2,3-Dihydroxy-3-methylbutanoate hydro-lyase, EC 4.2.1.9
   (2R)-2,3-dihydroxy-3-methylbutanoate -> H2O + 3-Methyl-2-oxobutanoate  (cytosol)
   Genes: NODE_5_length_212698_cov_356.816241_47686_49347

9. pyruvate:pyruvate acetaldehydetransferase (decarboxylating), EC 2.2.1.6, 4.1.3.18
   2 Pyruvate + H+ -> CO2 + ALCTT  (cytosol)
   Genes: NODE_5_length_212698_cov_356.816241_45342_46994

10. 2-Acetolactate pyruvate-lyase (carboxylating), EC 2.2.1.6, 4.1.3.18
   ALCTT + TPP <-> Pyruvate + 2-Hydroxyethyl-ThPP  (cytosol)
   Genes: NODE_5_length_212698_cov_356.816241_45342_46994

11. pyruvate:thiamin diphosphate acetaldehydetransferase (decarboxylating), EC 2.2.1.6, 4.1.3.18
   Pyruvate + H+ + TPP -> CO2 + 2-Hydroxyethyl-ThPP  (cytosol)
   Genes: NODE_5_length_212698_cov_356.816241_45342_46994

12. (S)-2-Aceto-2-hydroxybutanoate pyruvate-lyase (carboxylating), EC 2.2.1.6, 4.1.3.18
   2-Hydroxyethyl-ThPP + 2-Oxobutyrate <-> TPP + 2-Aceto-2-hydroxybutanoate  (cytosol)
   Genes: NODE_5_length_212698_cov_356.816241_45342_46994

13. (S)-2-Acetolactate pyruvate-lyase (carboxylating), EC 2.2.1.6, 4.1.3.18
   TPP + (2S)-2-hydroxy-2-methyl-3-oxobutanoate <-> Pyruvate + 2-Hydroxyethyl-ThPP  (cytosol)
   Genes: NODE_5_length_212698_cov_356.816241_45342_46994

14. pyruvate:2-oxobutanoate acetaldehydetransferase (decarboxylating), EC 2.2.1.6, 4.1.3.18
   Pyruvate + H+ + 2-Oxobutyrate -> CO2 + 2-Aceto-2-hydroxybutanoate  (cytosol)
   Genes: NODE_5_length_212698_cov_356.816241_45342_46994

15. ketol-acid reductoisomerase (2-Acetolactate), EC 1.1.1.86, 1.1.1.89
   H+ + NADPH + 2-Aceto-2-hydroxybutanoate <-> NADP + 2,3-Dihydroxy-3-methylvalerate  (cytosol)
   Genes: NODE_4_length_220726_cov_371.739609_47335_46343

16. (R)-2,3-Dihydroxy-3-methylpentanoate hydro-lyase, EC 4.2.1.9
   2,3-Dihydroxy-3-methylvalerate -> H2O + 3MOP  (cytosol)
   Genes: NODE_5_length_212698_cov_356.816241_47686_49347

17. dihydroxy-acid dehydratase (2,3-dihydroxy-3-methylpentanoate), EC 4.2.1.9
   2,3-Dihydroxy-3-methylvalerate -> H2O + (R)-2-Oxo-3-methylpentanoate  (cytosol)
   Genes: NODE_5_length_212698_cov_356.816241_47686_49347

18. pyruvate:pyruvate acetaldehydetransferase (decarboxylating), EC 2.2.1.6, 4.1.3.18
   2 Pyruvate + H+ -> CO2 + (2S)-2-hydroxy-2-methyl-3-oxobutanoate  (cytosol)
   Genes: NODE_5_length_212698_cov_356.816241_45342_46994

Genes: NODE_5_length_212698_cov_356.816241_45342_46994, NODE_11_length_57146_cov_369.013037_50611_49013, NODE_1_length_542186_cov_348.989008_73201_74220, NODE_1_length_542186_cov_348.989008_70090_71265, NODE_5_length_212698_cov_356.816241_47686_49347, NODE_4_length_220726_cov_371.739609_47335_46343

Subsystem: L-isoleucine biosynthesis IV